Cofactor and Prosthetic Group Biosynthesis in an organism or community that the file does not name
Subsystem of SRR9206394.asm1 (Gibbons-Lab/2021_microbiome_course_data), a genome-scale metabolic model of an organism or community that the file does not name. It holds 128 reactions and 111 genes.
The model file names no subsystems; reactions are grouped by the subsystem or pathway that their identifiers have in BiGG, VMH, KEGG or MetaCyc, so a group may be only a fragment of its pathway.

- Chorismate + L-Glutamine → 4-amino-4-deoxychorismate + L-Glutamate in the cytosol. 4-amino-4-deoxychorismate synthase (EC 2.6.1.85), encoded by k141_40_2 or k141_51_172 or k141_51_173 or (k141_40_2 and k141_51_173) or (k141_51_172 and k141_51_173).
- 4-amino-4-deoxychorismate → 4-Aminobenzoate + H+ + Pyruvate in the cytosol. 4-aminobenzoate synthase (EC 4.1.3.38), encoded by k141_40_2.
- 4-Aminobenzoate + 6-hydroxymethyl-dihydropterin pyrophosphate → Dihydropteroate + Diphosphate in the cytosol. Dihydropteroate synthase (EC 2.5.1.15), encoded by k141_66_5.
- ATP + Dihydropteroate + L-Glutamate → ADP + 7,8-Dihydrofolate + H+ + Phosphate in the cytosol. Dihydrofolate synthase (EC 6.3.2.12, 6.3.2.17), encoded by k141_89_32.
- 7,8-Dihydrofolate + H+ + Nicotinamide adenine dinucleotide phosphate - reduced ⇌ Nicotinamide adenine dinucleotide phosphate + 5,6,7,8-Tetrahydrofolate in the cytosol. Dihydrofolate reductase (EC 1.5.1.3), encoded by k141_84_13 or k141_85_282 or k141_85_283.
- Glyceraldehyde 3-phosphate + H+ + Pyruvate → CO2 + 1-deoxy-D-xylulose 5-phosphate in the cytosol. 1-deoxy-D-xylulose 5-phosphate synthase (EC 2.2.1.7), encoded by k141_99_22 or k141_9_45.
- 1-deoxy-D-xylulose 5-phosphate + H+ + Nicotinamide adenine dinucleotide phosphate - reduced → 2-C-methyl-D-erythritol 4-phosphate + Nicotinamide adenine dinucleotide phosphate in the cytosol. 1-deoxy-D-xylulose reductoisomerase (EC 1.1.1.267), encoded by k141_85_250.
- 2-C-methyl-D-erythritol 4-phosphate + CTP + H+ → 4-(cytidine 5'-diphospho)-2-C-methyl-D-erythritol + Diphosphate in the cytosol. 2-C-methyl-D-erythritol 4-phosphate cytidylyltransferase (EC 2.7.7.60), encoded by k141_62_33 or k141_74_7 or k141_99_24.
- 4-(cytidine 5'-diphospho)-2-C-methyl-D-erythritol + ATP → 2-phospho-4-(cytidine 5'-diphospho)-2-C-methyl-D-erythritol + ADP + H+ in the cytosol. 4-(cytidine 5'-diphospho)-2-C-methyl-D-erythritol kinase (EC 2.7.1.148), encoded by k141_51_99.
- 2-phospho-4-(cytidine 5'-diphospho)-2-C-methyl-D-erythritol → 2-C-methyl-D-erythritol 2,4-cyclodiphosphate + CMP in the cytosol. 2-C-methyl-D-erythritol 2,4-cyclodiphosphate synthase (EC 4.6.1.12), encoded by k141_62_33.
- 2-C-methyl-D-erythritol 2,4-cyclodiphosphate + Nicotinamide adenine dinucleotide - reduced → 1-hydroxy-2-methyl-2-(E)-butenyl 4-diphosphate + H2O + Nicotinamide adenine dinucleotide in the cytosol. 2C-methyl-D-erythritol 2,4 cyclodiphosphate dehydratase, encoded by k141_56_31.
- 1-hydroxy-2-methyl-2-(E)-butenyl 4-diphosphate + H+ + Nicotinamide adenine dinucleotide - reduced → Dimethylallyl diphosphate + H2O + Nicotinamide adenine dinucleotide in the cytosol. 1-hydroxy-2-methyl-2-(E)-butenyl 4-diphosphate reductase (dmpp) (EC 1.17.1.2), encoded by k141_100_215 or k141_85_295.
- Dimethylallyl diphosphate + Isopentenyl diphosphate → Geranyl diphosphate + Diphosphate in the cytosol. Dimethylallyltranstransferase (EC 2.5.1.1), encoded by k141_59_88 or k141_85_292.
- Geranyl diphosphate + Isopentenyl diphosphate → Farnesyl diphosphate + Diphosphate in the cytosol. Geranyltranstransferase (EC 2.5.1.10), encoded by k141_59_88 or k141_85_292 or k141_99_274.
- Farnesyl diphosphate + 5 Isopentenyl diphosphate → All-trans-Octaprenyl diphosphate + 5 Diphosphate in the cytosol. Octaprenyl pyrophosphate synthase (EC 2.5.1.90), encoded by k141_59_88.
- 1,4-Dihydroxy-2-naphthoate + H+ + All-trans-Octaprenyl diphosphate → 2-Demethylmenaquinol 8 + CO2 + Diphosphate in the cytosol. 1,4-dihydroxy-2-naphthoate octaprenyltransferase (EC 2.5.1.74), encoded by k141_85_260.
- 2-Demethylmenaquinol 8 + S-Adenosyl-L-methionine → S-Adenosyl-L-homocysteine + H+ + Menaquinol 8 in the cytosol. S-adenosylmethione:2-demthylmenaquinole methyltransferase (menaquinone 8) (EC 2.1.1.163), encoded by k141_9_85.
- Farnesyl diphosphate + 8 Isopentenyl diphosphate + H+ → 8 Diphosphate + Undecaprenyl diphosphate in the cytosol. Undecaprenyl diphosphate synthase (EC 2.5.1.31), encoded by k141_99_274 or (k141_59_88 and k141_99_274).
- 1-hydroxy-2-methyl-2-(E)-butenyl 4-diphosphate + H+ + Nicotinamide adenine dinucleotide - reduced → H2O + Isopentenyl diphosphate + Nicotinamide adenine dinucleotide in the cytosol. 1-hydroxy-2-methyl-2-(E)-butenyl 4-diphosphate reductase (ipdp) (EC 1.17.1.2), encoded by k141_100_215 or k141_85_295.
- 1-deoxy-D-xylulose 5-phosphate + Nicotinamide adenine dinucleotide + O-Phospho-4-hydroxy-L-threonine → CO2 + 2 H2O + H+ + Nicotinamide adenine dinucleotide - reduced + Pyridoxine 5'-phosphate + Phosphate in the cytosol. Pyridoxine 5'-phosphate synthase, encoded by k141_100_180 or k141_74_2 or (k141_100_180 and k141_74_2).
- O2 + Pyridoxine 5'-phosphate → Hydrogen peroxide + Pyridoxal 5'-phosphate in the cytosol. Pyridoxine 5'-phosphate oxidase (EC 1.4.3.5), encoded by k141_71_88.
- D-Alanine + Pyridoxal 5'-phosphate → Pyridoxamine 5'-phosphate + Pyruvate in the cytosol. D-alanine transaminase, encoded by k141_90_6.
- H2O + Pyridoxamine 5'-phosphate → Phosphate + Pyridoxamine in the cytosol. Hypothetical enyme (EC 3.1.3.74), no gene assigned.
- ATP + Pyridoxamine → ADP + H+ + Pyridoxamine 5'-phosphate in the cytosol. Pyridoxamine kinase (EC 2.7.1.35), encoded by k141_85_143.
- H2O + O2 + Pyridoxamine 5'-phosphate → Hydrogen peroxide + Ammonium + Pyridoxal 5'-phosphate in the cytosol. Pyridoxamine 5'-phosphate oxidase (EC 1.4.3.5), encoded by k141_71_88.
- L-Alanine + Pyridoxal 5'-phosphate → Pyridoxamine 5'-phosphate + Pyruvate in the cytosol. Alanine transaminase, encoded by k141_90_6.
- H2O + Pyridoxal 5'-phosphate → Phosphate + Pyridoxal in the cytosol. Pyridoxal 5-phosphate phosphatase (EC 3.1.3.74), encoded by k141_59_35.
- H2O + Pyridoxine 5'-phosphate → Phosphate + Pyridoxine in the cytosol. Pyridoxine 5-phosphate phosphatase (EC 3.1.3.74), encoded by k141_59_35.
- ATP + Pyridoxine → ADP + H+ + Pyridoxine 5'-phosphate in the cytosol. Pyridoxine kinase (EC 2.7.1.35), encoded by k141_85_143.
- ATP + L-Cysteine + 1-deoxy-D-xylulose 5-phosphate + L-Tyrosine → 4-Hydroxy-benzyl alcohol + 4-Methyl-5-(2-phosphoethyl)-thiazole + L-Alanine + AMP + CO2 + H2O + H+ + Diphosphate in the cytosol. Thiazole phosphate synthesis, encoded by k141_47_16 or k141_51_39 or k141_51_43 or k141_66_176 or (k141_51_43 and k141_66_176) or (k141_51_39 and k141_51_42 and k141_51_43) or (k141_51_37 and k141_51_39 and k141_51_42 and k141_51_43) or (k141_51_39 and k141_51_42 and k141_51_43 and k141_74_6).
- 2-Methyl-4-amino-5-hydroxymethylpyrimidine diphosphate + 4-Methyl-5-(2-phosphoethyl)-thiazole + H+ → Diphosphate + Thiamin monophosphate in the cytosol. Thiamine-phosphate diphosphorylase (EC 2.5.1.3), encoded by k141_40_20 or k141_51_38.
- ATP + Thiamin monophosphate → ADP + Thiamine diphosphate in the cytosol. Thiamine-phosphate kinase (EC 2.7.4.16), encoded by k141_85_5.
- 2-Oxoglutarate + H+ + Thiamine diphosphate → CO2 + Succinate semialdehyde-thiamin diphosphate anion in the cytosol. 2-oxoglutarate decarboxylase (EC 4.1.1.71), encoded by k141_93_55.
- Isochorismate + Succinate semialdehyde-thiamin diphosphate anion → 2-Succinyl-6-hydroxy-2,4-cyclohexadiene-1-carboxylate + Pyruvate + Thiamine diphosphate in the cytosol. 2-succinyl-6-hydroxy-2,4-cyclohexadiene 1-carboxylate synthase, encoded by k141_93_55.
- 2-Succinyl-6-hydroxy-2,4-cyclohexadiene-1-carboxylate → H2O + O-Succinylbenzoate in the cytosol. O-succinylbenzoate-CoA synthase (EC 4.2.1.113), no gene assigned.
- ATP + Coenzyme A + O-Succinylbenzoate → AMP + Diphosphate + O-Succinylbenzoyl-CoA in the cytosol. O-succinylbenzoate-CoA ligase (EC 6.2.1.26), encoded by k141_87_15.
- H+ + O-Succinylbenzoyl-CoA → 1,4-dihydroxy-2-napthoyl-CoA + H2O in the cytosol. 1,4-dihydroxy-2-napthoyl-CoA synthase, encoded by k141_93_53.
- 1,4-dihydroxy-2-napthoyl-CoA + H2O → Coenzyme A + 1,4-Dihydroxy-2-naphthoate + H+ in the cytosol. 1,4-dihydroxy-2-napthoyl-CoA thioesterase, encoded by k141_93_57.
- O-Succinylbenzoyl-CoA → Coenzyme A + 1,4-Dihydroxy-2-naphthoate in the cytosol. Naphthoate synthase (EC 4.1.3.36), encoded by k141_93_53.
- H2O + Thiamine diphosphate → H+ + Phosphate + Thiamin monophosphate in the cytosol. Thiamin pyrophosphatase (EC 3.6.1.-, 3.6.1.15), encoded by k141_23_50.
- L-Alanine + H+ + Pimeloyl-CoA ⇌ 8-Amino-7-oxononanoate + CO2 + Coenzyme A in the cytosol. 8-amino-7-oxononanoate synthase (EC 2.3.1.47), encoded by k141_34_63 or k141_40_97 or k141_89_18.
- 8-Amino-7-oxononanoate + S-Adenosyl-L-methionine ⇌ S-Adenosyl-4-methylthio-2-oxobutanoate + 7,8-Diaminononanoate in the cytosol. Adenosylmethionine-8-amino-7-oxononanoate transaminase (EC 2.6.1.62), encoded by k141_34_64.
- ATP + CO2 + 7,8-Diaminononanoate → ADP + Dethiobiotin + 3 H+ + Phosphate in the cytosol. Dethiobiotin synthase (EC 6.3.3.3), encoded by k141_34_61.
- L-Cysteine + Dethiobiotin ⇌ L-Alanine + Biotin + 2 H+ in the cytosol. Biotin synthase (ala-L producing), encoded by k141_34_64.
- Dethiobiotin + 2 Sulfur ⇌ Biotin + Hydrogen sulfide in the cytosol. Biotin synthase (EC 2.8.1.6), encoded by k141_34_64.
- S-Adenosyl-L-methionine + Dethiobiotin + Sulfur → Biotin + 5'-Deoxyadenosine + H+ + L-Methionine in the cytosol. Biotin synthase (EC 2.8.1.6), encoded by k141_34_64.
- 5'-Deoxyadenosine + H2O → 5'-deoxyribose + Adenine in the cytosol. 5'-deoxyadenosine nuclosidase, no gene assigned.
- 2 S-Adenosyl-L-methionine + Dethiobiotin + Sulfur → Biotin + 2 5'-Deoxyadenosine + 2 L-Methionine in the cytosol. DTBTST, encoded by k141_34_64.
- ATP + L-Glutamate + TRNA (Glu) → AMP + L-Glutamyl-tRNA(Glu) + Diphosphate in the cytosol. Glutamyl-tRNA synthetase (EC 6.1.1.17, 6.1.1.24), encoded by k141_52_80 or k141_89_120.
- L-Glutamyl-tRNA(Glu) + H+ + Nicotinamide adenine dinucleotide phosphate - reduced → L-Glutamate 1-semialdehyde + Nicotinamide adenine dinucleotide phosphate + TRNA (Glu) in the cytosol. Glutamyl-tRNA reductase (EC 1.2.1.70), no gene assigned.
- L-Glutamate 1-semialdehyde ⇌ 5-Amino-4-oxopentanoate in the cytosol. Glutamate-1-semialdehyde aminotransferase (EC 5.4.3.8), no gene assigned.
- 2 5-Amino-4-oxopentanoate → 2 H2O + H+ + Porphobilinogen in the cytosol. Porphobilinogen synthase (EC 4.2.1.24), no gene assigned.
- H2O + 4 Porphobilinogen → Hydroxymethylbilane + 4 Ammonium in the cytosol. Hydroxymethylbilane synthase (EC 2.5.1.61, 4.3.1.8), no gene assigned.
- Hydroxymethylbilane → H2O + Uroporphyrinogen III in the cytosol. Uroporphyrinogen-III synthase (EC 4.2.1.75), no gene assigned.
- 2 S-Adenosyl-L-methionine + Uroporphyrinogen III → 2 S-Adenosyl-L-homocysteine + Dihydrosirohydrochlorin + H+ in the cytosol. Uroporphyrinogen methyltransferase (EC 2.1.1.107), encoded by k141_40_189 or k141_95_208.
- Dihydrosirohydrochlorin + Nicotinamide adenine dinucleotide → H+ + Nicotinamide adenine dinucleotide - reduced + Sirohydrochlorin in the cytosol. Sirohydrochlorin dehydrogenase (NAD) (EC 1.3.1.76), encoded by k141_40_189 or k141_95_208.
- Fe2+ + Sirohydrochlorin → 3 H+ + Siroheme in the cytosol. Sirohydrochlorin ferrochelatase (EC 4.99.1.4), encoded by k141_40_189 or k141_95_208.
- 4 H+ + Uroporphyrinogen III → 4 CO2 + Coproporphyrinogen III in the cytosol. Uroporphyrinogen decarboxylase (uroporphyrinogen III) (EC 4.1.1.37), no gene assigned.
- Coproporphyrinogen III + 2 H+ + O2 → 2 CO2 + 2 H2O + Protoporphyrinogen IX in the cytosol. Coproporphyrinogen oxidase (O2 required) (EC 1.3.3.3), encoded by k141_47_45 or k141_54_16.
- 1.5 O2 + Protoporphyrinogen IX → 3 H2O + Protoporphyrin in the cytosol. Protoporphyrinogen oxidase (aerobic) (EC 1.3.3.4), encoded by k141_99_271.
- Fe2+ + Protoporphyrin → 2 H+ + Protoheme in the cytosol. Ferrochelatase (EC 4.99.1.1), encoded by k141_90_15.
- 2 S-Adenosyl-L-methionine + Coproporphyrinogen III → 2 CO2 + 2 5'-Deoxyadenosine + 2 L-Methionine + Protoporphyrinogen IX in the cytosol. Oxygen Independent coproporphyrinogen-III oxidase (EC 1.3.98.3, 1.3.99.22), encoded by k141_47_45 or k141_54_16 or k141_54_51.
- L-Glutamate + 2-Oxo-3-hydroxy-4-phosphobutanoate ⇌ 2-Oxoglutarate + O-Phospho-4-hydroxy-L-threonine in the cytosol. O-Phospho-4-hydroxy-L-threonine:2-oxoglutarate aminotransferase (EC 2.6.1.52), encoded by k141_95_40.
- 2-Oxoglutarate + H+ + Isochorismate → 2-succinyl-5-enolpyruvyl-6-hydroxy-3-cyclohexene-1-carboxylate + CO2 in the cytosol. 2-succinyl-5-enolpyruvyl-6-hydroxy-3-cyclohexene-1-carboxylate synthase (EC 2.2.1.9), encoded by k141_93_55.
- 2-succinyl-5-enolpyruvyl-6-hydroxy-3-cyclohexene-1-carboxylate → 2-Succinyl-6-hydroxy-2,4-cyclohexadiene-1-carboxylate + Pyruvate in the cytosol. 2-succinyl-6-hydroxy-2,4-cyclohexadiene 1-carboxylate synthase (EC 4.2.99.20), encoded by k141_93_55.
- H2O + O-Phospho-4-hydroxy-L-threonine → 4-Hydroxy-L-threonine + Phosphate in the cytosol. 4-Hydroxy-L-threonine synthase (EC 4.2.3.1), encoded by k141_99_183.
- Adenosyl cobinamide + ATP → Adenosyl cobinamide phosphate + ADP + H+ in the cytosol. Adenosyl cobinamide kinase (EC 2.7.1.156), encoded by k141_40_159.
- 2-Demethylmenaquinone 8 + S-Adenosyl-L-methionine → S-Adenosyl-L-homocysteine + H+ + Menaquinone 8 in the cytosol. S-adenosylmethione:2-demethylmenaquinone methyltransferase, encoded by k141_34_75 or k141_9_85.
- L-Aspartate + Menaquinone 8 → H+ + Iminoaspartate + Menaquinol 8 in the cytosol. L-aspartate oxidase, encoded by k141_23_75.
- Dihydroxyacetone phosphate + Iminoaspartate → 2 H2O + Phosphate + Quinolinate in the cytosol. Quinolinate synthase (EC 2.5.1.72), encoded by k141_23_51.
- 2 H+ + 5-Phospho-alpha-D-ribose 1-diphosphate + Quinolinate → CO2 + Nicotinate D-ribonucleotide + Diphosphate in the cytosol. Nicotinate-nucleotide diphosphorylase (carboxylating) (EC 2.4.2.19), encoded by k141_71_103.
- 5-amino-1-(5-phospho-D-ribosyl)imidazole + H2O + Nicotinamide adenine dinucleotide → 4-Amino-2-methyl-5-phosphomethylpyrimidine + 2 Formate + 3 H+ + Nicotinamide adenine dinucleotide - reduced in the cytosol. 4-amino-2-methyl-5-phosphomethylpyrimidine synthetase, encoded by k141_51_40.
- 4-Amino-2-methyl-5-phosphomethylpyrimidine + ATP → 2-Methyl-4-amino-5-hydroxymethylpyrimidine diphosphate + ADP in the cytosol. Phosphomethylpyrimidine kinase (EC 2.7.4.7), encoded by k141_40_20 or k141_85_143.
- L-Aspartate + H+ → Beta-Alanine + CO2 in the cytosol. Aspartate 1-decarboxylase (EC 4.1.1.11, 4.1.1.15), encoded by k141_100_246 or k141_66_8.
- Beta-Alanine + ATP + (R)-Pantoate → AMP + H+ + (R)-Pantothenate + Diphosphate in the cytosol. Pantothenate synthase (EC 6.3.2.1), encoded by k141_100_247.
- ATP + (R)-Pantothenate → D-4'-Phosphopantothenate + ADP + H+ in the cytosol. Pantothenate kinase (EC 2.7.1.33), no gene assigned.
- D-4'-Phosphopantothenate + CTP + L-Cysteine → N-((R)-4-Phosphopantothenoyl)-L-cysteine + CMP + H+ + Diphosphate in the cytosol. Phosphopantothenate-cysteine ligase (EC 6.3.2.5), encoded by k141_89_27.
- N-((R)-4-Phosphopantothenoyl)-L-cysteine + H+ → CO2 + Pantetheine 4'-phosphate in the cytosol. Phosphopantothenoylcysteine decarboxylase (EC 4.1.1.36), encoded by k141_89_27.
- ATP + H+ + Pantetheine 4'-phosphate → Dephospho-CoA + Diphosphate in the cytosol. Pantetheine-phosphate adenylyltransferase (EC 2.7.7.3), encoded by k141_23_12.
- ATP + Dephospho-CoA → ADP + Coenzyme A + H+ in the cytosol. Dephospho-CoA kinase (EC 2.7.1.24), encoded by k141_93_161.
- L-Aspartate + Ubiquinone-8 → H+ + Iminoaspartate + Ubiquinol-8 in the cytosol. L-aspartate oxidase, encoded by k141_23_75.
- L-Aspartate + Fumarate → H+ + Iminoaspartate + Succinate in the cytosol. L-aspartate oxidase (EC 1.5.99), encoded by k141_23_75.
- L-Aspartate + O2 → Hydrogen peroxide + H+ + Iminoaspartate in the cytosol. L-aspartate oxidase (EC 1.4.3.16), encoded by k141_23_75.
- ATP + Coenzyme A + Pimelate → AMP + Pimeloyl-CoA + Diphosphate in the cytosol. 6-carboxyhexanoate-CoA ligase (EC 6.2.1.14), no gene assigned.
- D-Ribulose 5-phosphate → 3,4-dihydroxy-2-butanone 4-phosphate + Formate in the cytosol. 3,4-Dihydroxy-2-butanone-4-phosphate synthase (EC 4.1.99.12), encoded by k141_99_199.
- 4-(1-D-Ribitylamino)-5-aminouracil + 3,4-dihydroxy-2-butanone 4-phosphate → 6,7-Dimethyl-8-(1-D-ribityl)lumazine + 2 H2O + Phosphate in the cytosol. Riboflavin synthase (EC 2.5.1.78, 2.5.1.9), encoded by k141_100_294 or k141_89_127 or (k141_100_294 and k141_89_127).
- 2 6,7-Dimethyl-8-(1-D-ribityl)lumazine → 4-(1-D-Ribitylamino)-5-aminouracil + Riboflavin C17H20N4O6 in the cytosol. Riboflavin synthase (EC 2.5.1.9), encoded by k141_100_294 or k141_89_127 or (k141_100_294 and k141_89_127).
- ATP + Riboflavin C17H20N4O6 → ADP + FMN C17H19N4O9P + H+ in the cytosol. Riboflavin kinase (EC 2.7.1.26), encoded by k141_56_12.
- ATP + FMN C17H19N4O9P + H+ → Flavin adenine dinucleotide oxidized + Diphosphate in the cytosol. FMN adenylyltransferase (EC 2.7.7.2), encoded by k141_56_12.
- FMN C17H19N4O9P + H+ + Nicotinamide adenine dinucleotide phosphate - reduced → Reduced FMN + Nicotinamide adenine dinucleotide phosphate in the cytosol. FMN reductase (EC 1.5.1.-, 1.5.1.38, 1.5.1.39), encoded by k141_51_187 or k141_98_43.
- ATP + 1-deoxy-D-xylulose → ADP + 1-deoxy-D-xylulose 5-phosphate + H+ in the cytosol. 1-Deoxy-D-xylulose kinase (EC 2.7.1), encoded by k141_40_23.
- D-Erythrose 4-phosphate + H2O + Nicotinamide adenine dinucleotide ⇌ 4-Phospho-D-erythronate + 2 H+ + Nicotinamide adenine dinucleotide - reduced in the cytosol. Erythrose 4-phosphate dehydrogenase (EC 1.2.1.72), encoded by k141_100_284.
- 4-Phospho-D-erythronate + Nicotinamide adenine dinucleotide ⇌ H+ + Nicotinamide adenine dinucleotide - reduced + 2-Oxo-3-hydroxy-4-phosphobutanoate in the cytosol. Erythronate 4-phosphate (4per) dehydrogenase (EC 1.1.1.290), encoded by k141_59_15 or k141_71_93.
- ATP + GDP → AMP + H+ + Guanosine 3',5'-bis(diphosphate) in the cytosol. GDP diphosphokinase (EC 2.7.6.5), encoded by k141_95_186 or k141_99_60.
- H2O + Guanosine 3',5'-bis(diphosphate) → GDP + Diphosphate in the cytosol. Guanosine-3',5'-bis(diphosphate) 3'-diphosphatase (EC 3.1.7.2), encoded by k141_100_210 or k141_99_60.
- Oxidized glutathione + H+ + Nicotinamide adenine dinucleotide phosphate - reduced ⇌ 2 Reduced glutathione + Nicotinamide adenine dinucleotide phosphate in the cytosol. Glutathione oxidoreductase (EC 1.8.1.7), encoded by k141_71_124 or k141_99_215.
- Reduced glutathione + H2O → Cys Gly + L-Glutamate in the periplasm. Glutathione hydralase (periplasmic) (EC 3.4.19.13), no gene assigned.
- GTP + H2O → 2-Amino-4-hydroxy-6-(erythro-1,2,3-trihydroxypropyl)dihydropteridine triphosphate + Formate + H+ in the cytosol. GTP cyclohydrolase I (EC 3.5.4.16), encoded by k141_74_15.
- 2-Amino-4-hydroxy-6-(erythro-1,2,3-trihydroxypropyl)dihydropteridine triphosphate + H2O → Dihydroneopterin monophosphate + H+ + Diphosphate in the cytosol. Dihydroneopterin triphosphate pyrophosphatase (EC 3.6.1.67), encoded by k141_92_28 or k141_95_54 or k141_97_11 or k141_98_77.
- Dihydroneopterin monophosphate + H2O → Dihydroneopterin + Phosphate in the cytosol. Dihydroneopterin monophosphate dephosphorylase (EC 3.6.1.-), encoded by k141_95_54 or k141_97_11 or k141_98_77.
- Dihydroneopterin ⇌ 6-hydroxymethyl dihydropterin + Glycolaldehyde in the cytosol. Dihydroneopterin aldolase reversible (EC 4.1.2.25), encoded by k141_64_84 or k141_85_392.
- 6-hydroxymethyl dihydropterin + ATP → 6-hydroxymethyl-dihydropterin pyrophosphate + AMP + H+ in the cytosol. 6-hydroxymethyl-dihydropterin pyrophosphokinase (EC 2.7.6.3), encoded by k141_31_20 or k141_66_5.
- GTP + 3 H2O → 2,5-Diamino-6-(ribosylamino)-4-(3H)-pyrimidinone 5'-phosphate + Formate + 2 H+ + Diphosphate in the cytosol. GTP cyclohydrolase II (25drapp) (EC 3.5.4.25), encoded by k141_99_199.
- 2,5-Diamino-6-(ribosylamino)-4-(3H)-pyrimidinone 5'-phosphate + H2O + H+ → 5-Amino-6-(5'-phosphoribosylamino)uracil + Ammonium in the cytosol. Diaminohydroxyphosphoribosylaminopryrimidine deaminase (25drapp) (EC 3.5.4.26), encoded by k141_99_272.
- 5-Amino-6-(5'-phosphoribosylamino)uracil + H+ + Nicotinamide adenine dinucleotide phosphate - reduced → 5-Amino-6-(5'-phosphoribitylamino)uracil + Nicotinamide adenine dinucleotide phosphate in the cytosol. 5-amino-6-(5-phosphoribosylamino)uracil reductase (EC 1.1.1.193), encoded by k141_99_272.
- 5-Amino-6-(5'-phosphoribitylamino)uracil + H2O → 4-(1-D-Ribitylamino)-5-aminouracil + Phosphate in the cytosol. Pyrimidine phosphatase (EC 3.1.3.-, 3.1.3.104), encoded by k141_100_262 or (k141_100_294 and k141_89_127).
- ATP + GTP → AMP + Guanosine 3'-diphosphate 5'-triphosphate + H+ in the cytosol. GTP diphosphokinase (EC 2.7.6.5), encoded by k141_95_186 or k141_99_60.
- Guanosine 3'-diphosphate 5'-triphosphate + H2O → GTP + Diphosphate in the cytosol. Guanosine 3'-diphosphate 5'-triphosphate 3'-diphosphatase (EC 3.1.7.2), encoded by k141_100_210 or k141_99_60.
- 4-Methyl-5-(2-hydroxyethyl)-thiazole + ATP → 4-Methyl-5-(2-phosphoethyl)-thiazole + ADP + H+ in the cytosol. Hydroxyethylthiazole kinase (EC 2.7.1.50), encoded by k141_47_16 or k141_51_38 or k141_74_6.
- 4-Amino-5-hydroxymethyl-2-methylpyrimidine + ATP → 4-Amino-2-methyl-5-phosphomethylpyrimidine + ADP + H+ in the cytosol. Hydroxymethylpyrimidine kinase (ATP) (EC 2.7.1.49), encoded by k141_40_20.
- Chorismate ⇌ Isochorismate in the cytosol. Isochorismate synthase (EC 5.4.4.2), encoded by k141_93_55 or k141_93_56.
- ATP + Lipoate + H+ → Lipoyl-AMP + Diphosphate in the cytosol. Lipoate-ATP adenylate transferase (EC 2.7.7.63, 6.3.1.20), encoded by k141_34_81.
- Lipoyl-AMP → AMP + Lipoate (protein bound) in the cytosol. Lipoyl-adenylate protein ligase, encoded by k141_34_81.
- ATP + L-Threonine → ADP + H+ + L-Threonine O-3-phosphate in the cytosol. L threonine kinase (EC 2.7.1.177), encoded by k141_59_35.
- H+ + L-Threonine O-3-phosphate → D-1-Aminopropan-2-ol O-phosphate + CO2 in the cytosol. L threonine phosphate decarboxylase (EC 4.1.1.81), encoded by k141_40_164.
- 3-Methyl-2-oxobutanoate + H2O + 5,10-Methylenetetrahydrofolate → 2-Dehydropantoate + 5,6,7,8-Tetrahydrofolate in the cytosol. 3-methyl-2-oxobutanoate hydroxymethyltransferase (EC 2.1.2.11), encoded by k141_95_183.
- 2-Dehydropantoate + H+ + Nicotinamide adenine dinucleotide phosphate - reduced → Nicotinamide adenine dinucleotide phosphate + (R)-Pantoate in the cytosol. 2-dehydropantoate 2-reductase (EC 1.1.1.169), encoded by k141_85_305.
- H2O + Nicotinamide adenine dinucleotide → AMP + 2 H+ + NMN in the cytosol. NAD diphosphatase (EC 3.6.1.22, 3.6.1.9), encoded by k141_40_123 or k141_40_26 or k141_71_122.
- ATP + H+ + NMN → Nicotinamide adenine dinucleotide + Diphosphate in the cytosol. Nicotinamide-nucleotide adenylyltransferase (EC 2.7.7.1, 2.7.7.18), encoded by k141_85_258.
- H2O + NMN → Ammonium + Nicotinate D-ribonucleotide in the cytosol. Nicotinamide-nucleotide amidase (EC 3.5.1.42), encoded by k141_40_151.
- ATP + Nicotinamide adenine dinucleotide → ADP + H+ + Nicotinamide adenine dinucleotide phosphate in the cytosol. NAD kinase (EC 2.7.1.23), encoded by k141_74_1.
- H2O + Nicotinamide adenine dinucleotide → ADPribose + H+ + Nicotinamide in the cytosol. NAD nucleosidase (EC 3.2.2.5, 3.2.2.6, 3.5.1.-), no gene assigned.
- ATP + Deamino-NAD+ + Ammonium → AMP + H+ + Nicotinamide adenine dinucleotide + Diphosphate in the cytosol. NAD synthase (nh3) (EC 6.3.1.5, 6.3.5.1), encoded by k141_64_12.
- ATP + H2O + Nicotinate + 5-Phospho-alpha-D-ribose 1-diphosphate → ADP + Nicotinate D-ribonucleotide + Phosphate + Diphosphate in the cytosol. Nicotinic acid mononucleotide pyrophosphorylase (EC 6.3.4.21), encoded by k141_85_67.
- ATP + N Ribosylnicotinamide → ADP + H+ + NMN in the cytosol. Ribosylnicotinamide kinase (EC 2.7.1.22), no gene assigned.
- S-Adenosyl-L-methionine + Nicotinamide adenine dinucleotide phosphate - reduced + L-Tyrosine → P-Cresol + 5'-Deoxyadenosine + Dehydroglycine + H+ + L-Methionine + Nicotinamide adenine dinucleotide phosphate in the cytosol. Tyrosine lyase (EC 4.1.99.19), encoded by k141_51_39.
- 2 [4Fe-4S] iron-sulfur cluster + Hydrogen peroxide + 2 H+ → 2 [3Fe-4S] damaged iron-sulfur cluster + 2 Iron (Fe3+) + 2 H2O in the cytosol. Iron-sulfur cluster damage (peroxide, spontaneous), spontaneous (no gene).
- [3Fe-4S] damaged iron-sulfur cluster + Fe2+ → [4Fe-4S] iron-sulfur cluster in the cytosol. Iron-sulfur cluster repair, encoded by k141_85_49.